galanaerobicNO3 (SBRG/MetPath): Arginine and Proline Metabolism
Organism: Escherichia coli str. K-12 substr. MG1655
40 reactions and 41 genes.

- N2-Acetyl-L-ornithine + H2O → Acetate + Ornithine in the cytosol. Acetylornithine deacetylase (EC 3.5.1.14, 3.5.1.16), encoded by argE [b3957].
- Carbamoyl phosphate + Ornithine ⇌ L-Citrulline + H+ + Phosphate in the cytosol. Ornithine carbamoyltransferase (EC 2.1.3.3), encoded by argI [b4254] or argF [b0273].
- L-Aspartate + ATP + L-Citrulline → AMP + N(omega)-(L-Arginino)succinate + H+ + Diphosphate in the cytosol. Argininosuccinate synthase (EC 6.3.4.5), encoded by argG [b3172].
- N(omega)-(L-Arginino)succinate ⇌ L-Arginine + Fumarate in the cytosol. Argininosuccinate lyase (EC 4.3.2.1), encoded by argH [b3960].
- L-Arginine + H+ → Agmatine + CO2 in the cytosol. Arginine decarboxylase (EC 4.1.1.19), encoded by adiA [b4117].
- Agmatine + H2O → Putrescine + Urea in the cytosol. Agmatinase (EC 3.5.3.11), encoded by speB [b2937].
- 2-Oxoglutarate + Putrescine → 4-Aminobutanal + L-Glutamate in the cytosol. Putrescine Transaminase (EC 2.6.1.29, 2.6.1.82), encoded by patA [b3073].
- 4-Aminobutanal + H2O + NAD+ → 4-Aminobutanoate + 2 H+ + NADH in the cytosol. Aminobutyraldehyde dehydrogenase (EC 1.2.1.-, 1.2.1.19, 1.2.1.3), encoded by patD [b1444].
- 4-Aminobutanoate + 2-Oxoglutarate → L-Glutamate + Succinic semialdehyde in the cytosol. 4-aminobutyrate transaminase (EC 2.6.1.19), encoded by gabT [b2662] or puuE [b1302].
- Acetyl-CoA + L-Glutamate → N-Acetyl-L-glutamate + CoA + H+ in the cytosol. N-acetylglutamate synthase (EC 2.3.1.1), encoded by argA [b2818].
- N-Acetyl-L-glutamate + ATP → N-Acetyl-L-glutamyl 5-phosphate + ADP in the cytosol. Acetylglutamate kinase (EC 2.7.2.8), encoded by argB [b3959].
- N-Acetyl-L-glutamate 5-semialdehyde + NADP+ + Phosphate ⇌ N-Acetyl-L-glutamyl 5-phosphate + H+ + NADPH in the cytosol. N-acetyl-g-glutamyl-phosphate reductase (EC 1.2.1.38), encoded by argC [b3958].
- N2-Acetyl-L-ornithine + 2-Oxoglutarate ⇌ N-Acetyl-L-glutamate 5-semialdehyde + L-Glutamate in the cytosol. Acetylornithine transaminase (EC 2.6.1.11), encoded by astC [b1748] or argD [b3359].
- N-Acetyl-L-glutamate 5-semialdehyde + H2O → Acetate + L-Glutamate 5-semialdehyde in the cytosol. N-acetylornithine deacetylase, encoded by argE [b3957].
- L-Glutamate 5-semialdehyde → 1-Pyrroline-5-carboxylate + H+ + H2O in the cytosol. L-glutamate 5-semialdehyde dehydratase (spontaneous), spontaneous (no gene).
- 1-Pyrroline-5-carboxylate + 2 H2O + NAD+ → L-Glutamate + H+ + NADH in the cytosol. 1-pyrroline-5-carboxylate dehydrogenase (EC 1.2.1.88, 1.5.1.12), encoded by putA [b1014].
- ATP + L-Glutamate → ADP + L-Glutamate 5-phosphate in the cytosol. Glutamate 5-kinase (EC 2.7.2.11), encoded by proB [b0242].
- L-Glutamate 5-phosphate + H+ + NADPH → L-Glutamate 5-semialdehyde + NADP+ + Phosphate in the cytosol. Glutamate-5-semialdehyde dehydrogenase (EC 1.2.1.41), encoded by proA [b0243].
- 1-Pyrroline-5-carboxylate + 2 H+ + NADPH → NADP+ + L-Proline in the cytosol. Pyrroline-5-carboxylate reductase (EC 1.5.1.2), encoded by proC [b0386].
- FAD + L-Proline → 1-Pyrroline-5-carboxylate + FADH2 + H+ in the cytosol. Proline dehydrogenase (EC 1.5.-.-, 1.5.99.8), encoded by putA [b1014].
- H+ + NADH + Succinic semialdehyde ⇌ Gamma-hydroxybutyrate + NAD+ in the cytosol. Gamma-hydroxybutyrate dehydrogenase (NADH) (EC 1.1.1.61), encoded by yihU [b3882].
- H2O + NAD+ + Succinic semialdehyde → 2 H+ + NADH + Succinate in the cytosol. Succinate-semialdehyde dehydrogenase (NAD) (EC 1.2.1.16, 1.2.1.24), encoded by sad [b1525].
- H2O + NADP+ + Succinic semialdehyde → 2 H+ + NADPH + Succinate in the cytosol. Succinate-semialdehyde dehydrogenase (NADP) (EC 1.2.1.16, 1.2.1.79), encoded by gabD [b2661] or sad [b1525].
- S-Adenosylmethioninamine + Putrescine → 5-Methylthioadenosine + H+ + Spermidine in the cytosol. Spermidine synthase (EC 2.5.1.16), encoded by speE [b0121].
- 5-Methylthioadenosine + H2O → 5-Methylthio-D-ribose + Adenine in the cytosol. Methylthioadenosine nucleosidase (EC 3.2.2.16, 3.2.2.9), encoded by mtn [b0159].
- ATP + Reduced glutathione + Spermidine → ADP + Glutathionylspermidine + H+ + Phosphate in the cytosol. Glutathionylspermidine synthetase (EC 6.3.1.8, 6.3.1.9), encoded by gss [b2988].
- Glutathionylspermidine + H2O → Reduced glutathione + Spermidine in the cytosol. Glutathionylspermidine amidase (EC 3.5.1.-, 3.5.1.78), encoded by gss [b2988].
- Acetyl-CoA + Spermidine → N1-Acetylspermidine + CoA + H+ in the cytosol. Spermidine acetyltransferase (EC 2.3.1.57), encoded by speG [b1584].
- Acetyl-CoA + Spermidine → CoA + H+ + N8-Acetylspermidine in the cytosol. Spermidine acetyltransferase (N8) (EC 2.3.1.57, 2.6.1.29), encoded by speG [b1584].
- L-Arginine + Succinyl-CoA → CoA + H+ + N2-Succinyl-L-arginine in the cytosol. Arginine succinyltransferase (EC 2.3.1.109), encoded by astA [b1747].
- 2 H+ + 2 H2O + N2-Succinyl-L-arginine → CO2 + 2 Ammonium + N2-Succinyl-L-ornithine in the cytosol. Succinylarginine dihydrolase (EC 3.5.3.23), encoded by astB [b1745].
- 2-Oxoglutarate + N2-Succinyl-L-ornithine → L-Glutamate + N2-Succinyl-L-glutamate 5-semialdehyde in the cytosol. Succinylornithine transaminase (EC 2.6.1.81), encoded by astC [b1748].
- H2O + NAD+ + N2-Succinyl-L-glutamate 5-semialdehyde → 2 H+ + NADH + N2-Succinyl-L-glutamate in the cytosol. Succinylglutamic semialdehyde dehydrogenase (EC 1.2.1.71), encoded by astD [b1746].
- H2O + N2-Succinyl-L-glutamate → L-Glutamate + Succinate in the cytosol. Succinylglutamate desuccinylase (EC 3.5.1.96), encoded by astE [b1744].
- H+ + Ornithine → CO2 + Putrescine in the cytosol. Ornithine Decarboxylase (EC 4.1.1.17), encoded by speC [b2965] or speF [b0693].
- S-Adenosyl-L-methionine + H+ → S-Adenosylmethioninamine + CO2 in the cytosol. Adenosylmethionine decarboxylase (EC 4.1.1.50), encoded by speD [b0120].
- 1,5-Diaminopentane + S-Adenosylmethioninamine → 5-Methylthioadenosine + H+ + N-3-aminopropyl-1,5-diaminopentane in the cytosol. Aminopropylcadaverine synthase (EC 2.5.1, 2.5.1.16), encoded by speE [b0121].
- H2O + L-Prolinylglycine → Glycine + L-Proline in the cytosol. Aminopeptidase (pro-gly), encoded by pepA [b4260] or pepD [b0237] or pepB [b2523] or pepN [b0932].
- L-Arginine + H+ → Agmatine + CO2 in the periplasm. Arginine decarboxylase (EC 4.1.1.19), encoded by speA [b2938].
- 2 ATP + L-Glutamine + H2O + Bicarbonate → 2 ADP + Carbamoyl phosphate + L-Glutamate + 2 H+ + Phosphate in the cytosol. Carbamoyl-phosphate synthase (glutamine-hydrolysing) (EC 6.3.5.5), encoded by carA [b0032] and carB [b0033].